Alternate Carbon, Ascorbate and Aldarate Metabolism in an organism or community that the file does not name
Subsystem of 23974 (SBRG/Pseudomonas_putida_GEMs), a genome-scale metabolic model of an organism or community that the file does not name. It holds 5 reactions and 5 genes.
The model file names no subsystems; reactions are grouped by the subsystem or pathway that their identifiers have in BiGG, VMH, KEGG or MetaCyc, so a group may be only a fragment of its pathway.

reaction | equation | compartment | EC | gene rule | PMID
5DH4DGLCD: 5 dehydro 4 deoxyglucarate dehydratase decarboxylating | 5-Dehydro-4-deoxy-D-glucarate + H+ → 2 5 Dioxopentanoate + CO2 + H2O | cytosol | 4.2.1.41 | PP_3599 | -
DOPDH: ketoglutarate semialdehyde dehydrogenase | 2 5 Dioxopentanoate + H2O + Nicotinamide adenine dinucleotide phosphate ⇌ 2-Oxoglutarate + 2 H+ + Nicotinamide adenine dinucleotide phosphate - reduced | cytosol | 1.2.1.26 | PP_3602 or PP_1256 | -
DKGLCNR3: 2 5 diketo D gluconate reductase | 2,5-diketo-D-gluconate + H+ + Nicotinamide adenine dinucleotide phosphate - reduced → 2-Dehydro-D-gluconate + Nicotinamide adenine dinucleotide phosphate | cytosol | - | PP_2368 | -
GALURDH: galacturonate dehydrogenase | D-Galacturonate + H2O + Nicotinamide adenine dinucleotide ⇌ D-Galactarate + 2 H+ + Nicotinamide adenine dinucleotide - reduced | cytosol | 1.1.1.203 | PP_1171 | -
GLCURDH: glucoronate dehydrogenase | D-Glucuronate + H2O + Nicotinamide adenine dinucleotide ⇌ D-Glucarate + 2 H+ + Nicotinamide adenine dinucleotide - reduced | cytosol | 1.1.1.203 | PP_1171 | -